# Phosphatidylcholine Biosynthesis PC(20:0/20:4(8Z,11Z,14Z,17Z)) (SMP0070270, PW071286)

Organism: Mus musculus
Category: Metabolic
Propagated by homology from PW015452

## Summary
Phosphatidylcholines (PC) are a class of phospholipids that incorporate a phosphocholine headgroup into a diacylglycerol backbone. They are the most abundant phospholipid in eukaryotic cell membranes and has both structural and signalling roles. In eukaryotes, there exist two phosphatidylcholine biosynthesis pathways: the Kennedy pathway and the methylation pathway. The Kennedy pathway begins with the direct phosphorylation of free choline into phosphocholine followed by conversion into CDP-choline and subsequently phosphatidylcholine. It is the major synthesis route in animals. The methylation pathway involves the 3 successive methylations of phosphatidylethanolamine to form phosphatidylcholine. The first reaction of the Kennedy pathway involves the cytosol-localized enzyme choline/ethanolamine kinase catalyzing the conversion of choline into phosphocholine. Second, choline-phosphate cytidylyltransferase, localized to the endoplasmic reticulum membrane, catalyzes the conversion of phosphocholine to CDP-choline. Last, choline/ethanolaminephosphotransferase catalyzes phosphatidylcholine biosynthesis from CDP-choline. It requires either magnesium or manganese ions as cofactors. A parallel Kennedy pathway forms phosphatidylethanolamine from ethanolamine - the only difference being a different enzyme, ethanolamine-phosphate cytidylyltransferase, catalyzing the second step. Phosphatidylethanolamine is also synthesized from phosphatidylserine in the mitochondrial membrane by phosphatidylserine decarboxylase. Phosphatidylethanolamine funnels into the methylation pathway in which phosphatidylethanolamine N-methyltransferase (PEMT) then catalyzes three sequential N-methylation steps to convert phosphatidylethanolamine to phosphatidylcholine. PEMT uses S-adenosyl-L-methionine as a methyl donor.

## Proteins
Choline-phosphate cytidylyltransferase A (Pcyt1a, P49586); Ethanolamine-phosphate cytidylyltransferase (Pcyt2, Q922E4); Choline kinase alpha (Chka, O54804); Choline/ethanolaminephosphotransferase 1 (Cept1, Q8BGS7); Phosphatidylethanolamine N-methyltransferase (Pemt, Q61907); Phosphatidylserine decarboxylase proenzyme, mitochondrial (Pisd, Q8BSF4)

## Metabolites
Adenosine diphosphate; Adenosine triphosphate; CDP-Choline; CDP-Ethanolamine; Carbon dioxide; Choline; Cytidine monophosphate; Cytidine triphosphate; DG(20:0/20:4(8Z,11Z,14Z,17Z)/0:0); Ethanolamine; Hydrogen Ion; O-Phosphoethanolamine; PC(20:0/20:4(8Z,11Z,14Z,17Z)); PE(20:0/20:4(8Z,11Z,14Z,17Z)); PE-NMe(20:0/20:4(8Z,11Z,14Z,17Z)); PE-NMe2(20:0/20:4(8Z,11Z,14Z,17Z)); PS(20:0/20:4(8Z,11Z,14Z,17Z)); Phosphorylcholine; Pyrophosphate; S-Adenosylhomocysteine; S-Adenosylmethionine

## Reactions
1. Ethanolamine + Adenosine triphosphate => Adenosine diphosphate + Hydrogen Ion + O-Phosphoethanolamine; catalysed by Choline kinase alpha (Chka); EC 2.7.1.82
2. Cytidine triphosphate + O-Phosphoethanolamine => CDP-Ethanolamine + Pyrophosphate; catalysed by Ethanolamine-phosphate cytidylyltransferase (Pcyt2); EC 2.7.7.14
3. CDP-Ethanolamine + DG(20:0/20:4(8Z,11Z,14Z,17Z)/0:0) => Cytidine monophosphate + PE(20:0/20:4(8Z,11Z,14Z,17Z)); catalysed by Choline/ethanolaminephosphotransferase 1 (Cept1)
4. Transport: PE(20:0/20:4(8Z,11Z,14Z,17Z)) [Mitochondrial Inner Membrane] => PE(20:0/20:4(8Z,11Z,14Z,17Z)) [Mitochondrial membrane]
5. Transport: PE(20:0/20:4(8Z,11Z,14Z,17Z)) [Endoplasmic Reticulum Membrane] => PE(20:0/20:4(8Z,11Z,14Z,17Z)) [Mitochondrial membrane]
6. PE(20:0/20:4(8Z,11Z,14Z,17Z)) + S-Adenosylmethionine => S-Adenosylhomocysteine + PE-NMe(20:0/20:4(8Z,11Z,14Z,17Z)); catalysed by Phosphatidylethanolamine N-methyltransferase (Pemt)
7. PE-NMe(20:0/20:4(8Z,11Z,14Z,17Z)) + S-Adenosylmethionine => S-Adenosylhomocysteine + PE-NMe2(20:0/20:4(8Z,11Z,14Z,17Z)); catalysed by Phosphatidylethanolamine N-methyltransferase (Pemt); EC 2.1.1.71
8. PE-NMe2(20:0/20:4(8Z,11Z,14Z,17Z)) + S-Adenosylmethionine => S-Adenosylhomocysteine + PC(20:0/20:4(8Z,11Z,14Z,17Z)); catalysed by Phosphatidylethanolamine N-methyltransferase (Pemt); EC 2.1.1.71
9. Transport: PC(20:0/20:4(8Z,11Z,14Z,17Z)) [Endoplasmic Reticulum Membrane] => PC(20:0/20:4(8Z,11Z,14Z,17Z)) [Mitochondrial membrane]
10. Choline + Adenosine triphosphate => Adenosine diphosphate + Phosphorylcholine; catalysed by Choline kinase alpha (Chka)
11. Cytidine triphosphate + Phosphorylcholine => CDP-Choline + Pyrophosphate; catalysed by Choline-phosphate cytidylyltransferase A (Pcyt1a); EC 2.7.7.15
12. CDP-Choline + DG(20:0/20:4(8Z,11Z,14Z,17Z)/0:0) => Cytidine monophosphate + Hydrogen Ion + PC(20:0/20:4(8Z,11Z,14Z,17Z)); catalysed by Choline/ethanolaminephosphotransferase 1 (Cept1)
13. PS(20:0/20:4(8Z,11Z,14Z,17Z)) => PE(20:0/20:4(8Z,11Z,14Z,17Z)) + Carbon dioxide; catalysed by Phosphatidylserine decarboxylase proenzyme, mitochondrial (Pisd)